bin23.fa_assembly.RAST.mdl (vicru93/Community-scale-metabolic-modelling-in-AD): Glycine, serine and threonine metabolism
Organism: an organism or community that the file does not name
13 reactions and 35 genes.
The model file names no subsystems; reactions are grouped by the subsystem or pathway that their identifiers have in BiGG, VMH, KEGG or MetaCyc, so a group may be only a fragment of its pathway.

reaction | equation | compartment | EC | gene rule | PMID
ATP:(R)-glycerate 3-phosphotransferase | ATP + Glycerate -> ADP + H+ + 3-Phosphoglycerate | cytosol | 2.7.1.31 | bin23.fa_assembly.RAST.CDS.89_mRNA and bin23.fa_assembly.RAST.CDS.89 | -
3-Phospho-D-glycerate:NAD+ 2-oxidoreductase | NAD + 3-Phosphoglycerate <-> NADH + H+ + 3-Phosphonooxypyruvate | cytosol | 1.1.1.95 | bin23.fa_assembly.RAST.CDS.1607_mRNA and bin23.fa_assembly.RAST.CDS.1690_mRNA and bin23.fa_assembly.RAST.CDS.1690 and bin23.fa_assembly.RAST.CDS.1607 and bin23.fa_assembly.RAST.CDS.731 and bin23.fa_assembly.RAST.CDS.731_mRNA | -
3-Phosphoserine:2-oxoglutarate aminotransferase | 2-Oxoglutarate + phosphoserine <-> L-Glutamate + 3-Phosphonooxypyruvate | cytosol | 2.6.1.52 | bin23.fa_assembly.RAST.CDS.730 and bin23.fa_assembly.RAST.CDS.48 and bin23.fa_assembly.RAST.CDS.48_mRNA and bin23.fa_assembly.RAST.CDS.105 and bin23.fa_assembly.RAST.CDS.730_mRNA and bin23.fa_assembly.RAST.CDS.105_mRNA | -
L-Threonine:NAD+ oxidoreductase | NAD + L-Threonine <-> NADH + H+ + L-2-Amino-acetoacetate | cytosol | 1.1.1.103 | bin23.fa_assembly.RAST.CDS.993 | -
L-threonine acetaldehyde-lyase (glycine-forming) | L-Threonine <-> Glycine + Acetaldehyde | cytosol | 4.1.2.5 | bin23.fa_assembly.RAST.CDS.1722 and bin23.fa_assembly.RAST.CDS.1722_mRNA and bin23.fa_assembly.RAST.CDS.694 and bin23.fa_assembly.RAST.CDS.694_mRNA | -
5,10-Methylenetetrahydrofolate:glycine hydroxymethyltransferase | H2O + Glycine + 5-10-Methylenetetrahydrofolate <-> L-Serine + Tetrahydrofolate | cytosol | 2.1.2.1 | bin23.fa_assembly.RAST.CDS.1584 and bin23.fa_assembly.RAST.CDS.1584_mRNA | -
S-aminomethyldihydrolipoylprotein:(6S)-tetrahydrofolate aminomethyltransferase (ammonia-forming) | Tetrahydrofolate + S-Aminomethyldihydrolipoylprotein -> NH3 + 5-10-Methylenetetrahydrofolate + Dihydrolipolprotein | cytosol | 2.1.2.10 | bin23.fa_assembly.RAST.CDS.1527_mRNA and bin23.fa_assembly.RAST.CDS.1527 and bin23.fa_assembly.RAST.CDS.1860 and bin23.fa_assembly.RAST.CDS.1860_mRNA | -
dihydrolipoylprotein:NAD+ oxidoreductase | NAD + Dihydrolipolprotein <-> NADH + H+ + Lipoylprotein | cytosol | 1.8.1.4 | bin23.fa_assembly.RAST.CDS.1417 and bin23.fa_assembly.RAST.CDS.1417_mRNA | -
glycine:lipoylprotein oxidoreductase (decarboxylating and acceptor-aminomethylating) | Glycine + H+ + Lipoylprotein -> CO2 + S-Aminomethyldihydrolipoylprotein | cytosol | 1.4.4.2 | (bin23.fa_assembly.RAST.CDS.1862_mRNA and bin23.fa_assembly.RAST.CDS.1862) or (bin23.fa_assembly.RAST.CDS.1861 and bin23.fa_assembly.RAST.CDS.1861_mRNA) | -
L-Allothreonine acetaldehyde-lyase | L-Allothreonine <-> Glycine + Acetaldehyde | cytosol | 4.1.2.48, 4.1.2.5, 4.1.2.49 | bin23.fa_assembly.RAST.CDS.1722 and bin23.fa_assembly.RAST.CDS.1722_mRNA and bin23.fa_assembly.RAST.CDS.694 and bin23.fa_assembly.RAST.CDS.694_mRNA | -
Acetyl-CoA:glycine C-acetyltransferase | Acetyl-CoA + Glycine -> CoA + L-2-Amino-acetoacetate | cytosol | 2.3.1.29 | bin23.fa_assembly.RAST.CDS.1157_mRNA and bin23.fa_assembly.RAST.CDS.1157 | -
ATP:L-aspartate 4-phosphotransferase | ATP + L-Aspartate -> ADP + 4-Phospho-L-aspartate | cytosol | 2.7.2.4 | - | -
L-Aspartate-4-semialdehyde:NADP+ oxidoreductase (phosphorylating) | NADPH + H+ + 4-Phospho-L-aspartate -> NADP + Phosphate + L-Aspartate4-semialdehyde | cytosol | 1.2.1.11 | bin23.fa_assembly.RAST.CDS.937 and bin23.fa_assembly.RAST.CDS.937_mRNA | -

Genes: bin23.fa_assembly.RAST.CDS.1417, bin23.fa_assembly.RAST.CDS.1417_mRNA, bin23.fa_assembly.RAST.CDS.89_mRNA, bin23.fa_assembly.RAST.CDS.89, bin23.fa_assembly.RAST.CDS.1584, bin23.fa_assembly.RAST.CDS.1584_mRNA, bin23.fa_assembly.RAST.CDS.937, bin23.fa_assembly.RAST.CDS.937_mRNA, bin23.fa_assembly.RAST.CDS.1862_mRNA, bin23.fa_assembly.RAST.CDS.1862, bin23.fa_assembly.RAST.CDS.1861, bin23.fa_assembly.RAST.CDS.1861_mRNA, bin23.fa_assembly.RAST.CDS.1607_mRNA, bin23.fa_assembly.RAST.CDS.1690_mRNA, bin23.fa_assembly.RAST.CDS.1690, bin23.fa_assembly.RAST.CDS.1607, bin23.fa_assembly.RAST.CDS.731, bin23.fa_assembly.RAST.CDS.731_mRNA, bin23.fa_assembly.RAST.CDS.1527_mRNA, bin23.fa_assembly.RAST.CDS.1527, bin23.fa_assembly.RAST.CDS.1860, bin23.fa_assembly.RAST.CDS.1860_mRNA, bin23.fa_assembly.RAST.CDS.993, bin23.fa_assembly.RAST.CDS.1722, bin23.fa_assembly.RAST.CDS.1722_mRNA, bin23.fa_assembly.RAST.CDS.694, bin23.fa_assembly.RAST.CDS.694_mRNA, bin23.fa_assembly.RAST.CDS.1157_mRNA, bin23.fa_assembly.RAST.CDS.1157, bin23.fa_assembly.RAST.CDS.730, bin23.fa_assembly.RAST.CDS.48, bin23.fa_assembly.RAST.CDS.48_mRNA, bin23.fa_assembly.RAST.CDS.105, bin23.fa_assembly.RAST.CDS.730_mRNA, bin23.fa_assembly.RAST.CDS.105_mRNA